Lysine degradation in Rhodopseudomonas palustris HaA2
Subsystem of KBase model GCF_000013365.1, a genome-scale metabolic model of Rhodopseudomonas palustris HaA2. It holds 3 reactions and 11 genes.
The model file names no subsystems; reactions are grouped by the subsystem or pathway that their identifiers have in BiGG, VMH, KEGG or MetaCyc, so a group may be only a fragment of its pathway.

1. 6-Amino-2-oxohexanoate cyclation (rxn02916_c0)
   2-Oxo-6-aminocaproate → H2O + H+ + delta1-Piperideine-2-carboxylate  (cytosol)

2. L-Lysine 2,3-aminomutase (rxn00321_c0), EC 5.4.3.2
   L-Lysine ⇌ L-beta-Lysine  (cytosol)
   Genes: RPB_RS14900

3. Butanoyl-CoA:(acceptor) 2,3-oxidoreductase (rxn00868_c0), EC 1.3.1.44, 1.3.8.1
   NADH + H+ + Crotonyl-CoA → NAD + Butyryl-CoA  (cytosol)
   Genes: (RPB_RS08495 and RPB_RS08500 and RPB_RS08505) or (RPB_RS03665 and RPB_RS01085 and RPB_RS02835 and RPB_RS20665 and RPB_RS16480 and RPB_RS19845 and RPB_RS01540)